# Autophagy - other - Plasmodium falciparum Dd2
KEGG pathway pfd04136
Organism: Plasmodium falciparum Dd2 (Eukaryotes > Protists > Alveolates > Apicomplexans)
The steps and any description are KEGG's general ones. This genome's genes are matched to them by orthology.
Class: Cellular Processes > Transport and catabolism

[Interactions and regulation (reference wiring, genes placed by orthology)]
  PFDG_01210 [PIK3C3] activates 1-Phosphatidyl-D-myo-inositol by phosphorylation.
  PFDG_03480 [ATG12] indirectly activates PFDG_01805 [GABARAP].
  PFDG_03480 [ATG12] activates PFDG_03807 [ATG3].
  PFDG_03807 [ATG3] activates PFDG_01805 [GABARAP].

[Genes]
  PFDG_01701: serine/threonine-protein phosphatase PP2A catalytic subunit [K04382; EC 3.1.3.16]
  PFDG_01210: hypothetical protein [K00914; EC 2.7.1.137]
  PFDG_03480: predicted protein [K08336]
  PFDG_03807: predicted protein [K08343]
  PFDG_01805: hypothetical protein similar to autophagy 8i [K08341]
